Cardiolipin Biosynthesis CL(18:3(6Z,9Z,12Z)/20:0/20:4(5Z,8Z,11Z,14Z)/20:4(8Z,11Z,14Z,17Z)) (SMP0086468, PW087487)

Organism: Caenorhabditis elegans
Category: Metabolic

Steps:
1. NADH + Dihydroxyacetone phosphate + Hydrogen Ion => NAD + Glycerol 3-phosphate; catalyst: Glycerol-3-phosphate dehydrogenase [NAD(+)], cytoplasmic (gpdh-2)
2. gamma-Linolenoyl-CoA + Glycerol 3-phosphate => Coenzyme A + LPA(18:3(6Z,9Z,12Z)/0:0); catalyst: Probable glycerol-3-phosphate acyltransferase, mitochondrial (acl-6)
3. Eicosanoyl-CoA + LPA(18:3(6Z,9Z,12Z)/0:0) => Coenzyme A + PA(18:3(6Z,9Z,12Z)/20:0); catalyst: Putative 1-acyl-sn-glycerol-3-phosphate acyltransferase acl-1 (acl-1)
4. Transport: PA(18:3(6Z,9Z,12Z)/20:0) [Mitochondrial Outer Membrane] => PA(18:3(6Z,9Z,12Z)/20:0) [Mitochondrial Inner Membrane]
5. Cytidine triphosphate + PA(18:3(6Z,9Z,12Z)/20:0) => CDP-DG(18:3(6Z,9Z,12Z)/20:0) + Pyrophosphate; catalyst: Phosphatidate cytidylyltransferase (cdgs-1); EC 2.7.7.41
6. CDP-DG(18:3(6Z,9Z,12Z)/20:0) + Glycerol 3-phosphate => Cytidine monophosphate + PGP(18:3(6Z,9Z,12Z)/20:0); catalyst: CDP-diacylglycerol--glycerol-3-phosphate 3-phosphatidyltransferase (pgs-1); EC 2.7.8.5
7. Water + PGP(18:3(6Z,9Z,12Z)/20:0) => Phosphate + PG(18:3(6Z,9Z,12Z)/20:0); catalyst: Uncharacterized protein (F13D11.3)
8. PG(18:3(6Z,9Z,12Z)/20:0) + CDP-DG(20:4(5Z,8Z,11Z,14Z)/20:4(8Z,11Z,14Z,17Z)) => Cytidine monophosphate + CL(18:3(6Z,9Z,12Z)/20:0/20:4(5Z,8Z,11Z,14Z)/20:4(8Z,11Z,14Z,17Z)); catalyst: Probable cardiolipin synthase (CMP-forming) (crls-1)

Linked pathways:
Glycolysis via Dihydroxyacetone phosphate

Proteins:
Probable glycerol-3-phosphate dehydrogenase 2 (gpdh-2, P34517); Probable cardiolipin synthase (CMP-forming) (crls-1, O01916); Uncharacterized protein (F13D11.3, Q19388); CDP-diacylglycerol--glycerol-3-phosphate 3-phosphatidyltransferase (pgs-1, Q9BL79); Phosphatidate cytidylyltransferase (cdgs-1, P53439); Putative 1-acyl-sn-glycerol-3-phosphate acyltransferase acl-1 (acl-1, Q93841); Probable glycerol-3-phosphate acyltransferase, mitochondrial (acl-6, Q22949)

Metabolites:
CDP-DG(18:3(6Z,9Z,12Z)/20:0); CDP-DG(20:4(5Z,8Z,11Z,14Z)/20:4(8Z,11Z,14Z,17Z)); CL(18:3(6Z,9Z,12Z)/20:0/20:4(5Z,8Z,11Z,14Z)/20:4(8Z,11Z,14Z,17Z)); Coenzyme A; Cytidine monophosphate; Cytidine triphosphate; Dihydroxyacetone phosphate; Eicosanoyl-CoA; Glycerol 3-phosphate; Hydrogen Ion; LPA(18:3(6Z,9Z,12Z)/0:0); NAD; NADH; PA(18:3(6Z,9Z,12Z)/20:0); PG(18:3(6Z,9Z,12Z)/20:0); PGP(18:3(6Z,9Z,12Z)/20:0); Phosphate; Pyrophosphate; Water; gamma-Linolenoyl-CoA

Description:
Cardiolipin (CL) is an important component of the inner mitochondrial membrane where it constitutes about 20% of the total lipid composition. It is essential for the optimal function of numerous enzymes that are involved in mitochondrial energy metabolism (Wikipedia). Cardiolipin biosynthesis occurs mainly in the mitochondria, but there also exists an alternative synthesis route for CDP-diacylglycerol that takes place in the endoplasmic reticulum. This second route may supplement this pathway. All membrane-localized enzymes are coloured dark green in the image. First, dihydroxyacetone phosphate (or glycerone phosphate) from glycolysis is used by the cytosolic enzyme glycerol-3-phosphate dehydrogenase [NAD(+)] to synthesize sn-glycerol 3-phosphate. Second, the mitochondrial outer membrane enzyme glycerol-3-phosphate acyltransferase esterifies an acyl-group to the sn-1 position of sn-glycerol 3-phosphate to form 1-acyl-sn-glycerol 3-phosphate (lysophosphatidic acid or LPA). Third, the enzyme 1-acyl-sn-glycerol-3-phosphate acyltransferase converts LPA into phosphatidic acid (PA or 1,2-diacyl-sn-glycerol 3-phosphate) by esterifying an acyl-group to the sn-2 position of the glycerol backbone. PA is then transferred to the inner mitochondrial membrane to continue cardiolipin synthesis. Fourth, magnesium-dependent phosphatidate cytidylyltransferase catalyzes the conversion of PA into CDP-diacylglycerol. Fifth, CDP-diacylglycerol--glycerol-3-phosphate 3-phosphatidyltransferase synthesizes phosphatidylglycerophosphate (PGP). Sixth, phosphatidylglycerophosphatase and protein-tyrosine phosphatase dephosphorylates PGP to form phosphatidylglycerol (PG). Last, cardiolipin synthase catalyzes the synthesis of cardiolipin by transferring a phosphatidyl group from a second CDP-diacylglycerol to PG.